Nucleotide Salvage Pathway in an organism or community that the file does not name
Subsystem of SRR9220364.asm1 (Gibbons-Lab/2021_microbiome_course_data), a genome-scale metabolic model of an organism or community that the file does not name. It holds 94 reactions and 43 genes.
The model file names no subsystems; reactions are grouped by the subsystem or pathway that their identifiers have in BiGG, VMH, KEGG or MetaCyc, so a group may be only a fragment of its pathway.

1. 3'-nucleotidase (UMP) (periplasm), EC 3.1.3.6
   3 UMP + H2O -> Phosphate + Uridine  (periplasm)
   Genes: k141_18_17

2. 3'-nucleotidase (CMP) (periplasm), EC 3.1.3.6
   3 CMP + H2O -> Cytidine + Phosphate  (periplasm)
   Genes: k141_18_17

3. 3'-nucleotidase (AMP) (periplasm), EC 3.1.3.6
   3 AMP + H2O -> Adenosine + Phosphate  (periplasm)
   Genes: k141_18_17

4. 3'-nucleotidase (GMP) (periplasm), EC 3.1.3.6
   Guanosine 3 phosphate + H2O -> Guanosine + Phosphate  (periplasm)
   Genes: k141_18_17

5. Adenylate kinase, EC 2.7.4.3
   AMP + ATP <-> 2 ADP  (cytosol)
   Genes: k141_24_97

6. Adentylate kinase (GTP), EC 2.7.4.10, 2.7.4.4
   AMP + GTP <-> ADP + GDP  (cytosol)
   Genes: k141_24_97 or k141_9_82

7. Adenylate cyclase, EC 4.6.1.1
   ATP -> CAMP + Diphosphate  (cytosol)
   Genes: k141_24_67

8. 3',5'-cyclic-nucleotide phosphodiesterase, EC 3.1.4.17, 3.1.4.53
   CAMP + H2O -> AMP + H+  (cytosol)
   Genes: k141_24_34

9. Adenosine kinase, EC 2.7.1.20, 2.7.1.74
   Adenosine + ATP -> ADP + AMP + H+  (cytosol)
   Genes: k141_24_97

10. Ap4A synthetase, EC 2.7.7
   2 ATP + H+ -> P1,P4-Bis(5'-adenosyl) tetraphosphate + Diphosphate  (cytosol)
   Genes: k141_24_59

11. Ap4A hydrolase, EC 3.6.1.41
   P1,P4-Bis(5'-adenosyl) tetraphosphate + H2O -> 2 ADP + 2 H+  (cytosol)

12. ATP amine hydrolysis (spontaneous), EC 3.5.4.17, 3.5.4.18
   ATP + H2O + H+ -> ITP + Ammonium  (cytosol)
   Genes: none (spontaneous)

13. Adentylate kinase (ITP)
   AMP + ITP <-> ADP + IDP  (cytosol)
   Genes: k141_24_97

14. Nucleoside triphosphate pyrophosphorylase (itp), EC 3.6.1.-, 3.6.1.8, 3.6.1.9
   H2O + ITP -> H+ + IMP + Diphosphate  (cytosol)
   Genes: k141_24_218 or k141_9_390

15. CMP nucleosidase, EC 3.2.2.10
   CMP + H2O -> Cytosine + Alpha-D-Ribose 5-phosphate  (cytosol)

16. Cytosine deaminase, EC 3.5.4.1
   Cytosine + H2O + H+ -> Ammonium + Uracil  (cytosol)
   Genes: k141_9_119

17. Dihydrouracil dehydrogenase (NAD), EC 1.3.1.1
   5,6-dihydrouracil + NAD+ <-> H+ + NADH + Uracil  (cytosol)
   Genes: k141_13_53

18. Uracil phosphoribosyltransferase, EC 2.4.2.9
   5-Phospho-alpha-D-ribose 1-diphosphate + Uracil -> Diphosphate + UMP  (cytosol)
   Genes: k141_24_329

19. 5'-nucleotidase (UMP), EC 3.1.3.5
   H2O + UMP -> Phosphate + Uridine  (cytosol)
   Genes: k141_9_88

20. UMP kinase, EC 2.7.4.14, 2.7.4.22, 2.7.4.4
   ATP + UMP <-> ADP + UDP  (cytosol)
   Genes: k141_9_435 or k141_9_467 or (k141_9_435 and k141_9_467)

21. Cytidylate kinase (CMP), EC 2.7.4.14, 2.7.4.25
   ATP + CMP <-> ADP + CDP  (cytosol)
   Genes: k141_9_435

22. Nucleoside-diphosphate kinase (ATP:CDP), EC 2.7.4.6
   ATP + CDP <-> ADP + CTP  (cytosol)
   Genes: k141_24_97

23. Nucleoside-triphosphatase (CTP), EC 3.6.1.15, 3.6.1.5
   CTP + H2O -> CDP + H+ + Phosphate  (cytosol)
   Genes: k141_24_217

24. Pyruvate kinase(4), EC 2.7.1.40
   CDP + H+ + Phosphoenolpyruvate -> CTP + Pyruvate  (cytosol)
   Genes: k141_9_238

25. Nucleoside triphosphate pyrophosphorylase (ctp), EC 3.6.1.65, 3.6.1.8, 3.6.1.9
   CTP + H2O -> CMP + H+ + Diphosphate  (cytosol)
   Genes: k141_9_390

26. Ribonucleoside triphosphate reductase  CTP, EC 1.17.4.2
   CTP + Reduced thioredoxin -> DCTP + H2O + Oxidized thioredoxin  (cytosol)
   Genes: k141_15_17 or k141_7_41 or (k141_7_40 and k141_7_41)

27. DCTP deaminase, EC 3.5.4.13
   DCTP + H2O + H+ -> DUTP + Ammonium  (cytosol)
   Genes: k141_16_14

28. DUTP diphosphatase, EC 3.6.1.-, 3.6.1.23, 3.6.1.9
   DUTP + H2O -> DUMP + H+ + Diphosphate  (cytosol)
   Genes: k141_21_118 or k141_21_37 or k141_24_218 or k141_9_390

29. 5'-nucleotidase (dUMP), EC 3.1.3.5, 3.1.3.89
   DUMP + H2O -> Deoxyuridine + Phosphate  (cytosol)
   Genes: k141_9_88

30. Thymidylate synthase, EC 2.1.1.45
   DUMP + 5,10-Methylenetetrahydrofolate -> 7,8-Dihydrofolate + DTMP  (cytosol)
   Genes: k141_24_47

31. DTMP kinase, EC 2.7.4.12, 2.7.4.13, 2.7.4.9
   ATP + DTMP <-> ADP + DTDP  (cytosol)
   Genes: k141_24_286

32. Nucleoside-diphosphate kinase (ATP:dTDP), EC 2.7.4.6
   ATP + DTDP <-> ADP + DTTP  (cytosol)
   Genes: k141_24_97

33. Nucleoside triphosphate pyrophosphorylase (dttp), EC 3.6.1.19, 3.6.1.9
   DTTP + H2O -> DTMP + H+ + Diphosphate  (cytosol)
   Genes: k141_21_118 or k141_9_390

34. 5'-nucleotidase (dTMP), EC 3.1.3.35, 3.1.3.5, 3.1.3.89
   DTMP + H2O -> Phosphate + Thymidine  (cytosol)
   Genes: k141_9_88

35. Thymidine kinase (ATP:thymidine), EC 2.7.1.145, 2.7.1.21
   ATP + Thymidine -> ADP + DTMP + H+  (cytosol)
   Genes: k141_24_286

36. Thymidine phosphorylase, EC 2.4.2.2, 2.4.2.4
   Phosphate + Thymidine <-> 2-Deoxy-D-ribose 1-phosphate + Thymine  (cytosol)

37. Purine-nucleoside phosphorylase (Deoxyinosine), EC 2.4.2.1, 2.4.2.4
   Deoxyinosine + Phosphate <-> 2-Deoxy-D-ribose 1-phosphate + Hypoxanthine  (cytosol)

38. Hypoxanthine phosphoribosyltransferase (Hypoxanthine), EC 2.4.2.8
   Hypoxanthine + 5-Phospho-alpha-D-ribose 1-diphosphate -> IMP + Diphosphate  (cytosol)
   Genes: k141_24_27

39. Uridylate kinase (dUMP), EC 2.7.4.13, 2.7.4.4, 2.7.4.9
   ATP + DUMP <-> ADP + DUDP  (cytosol)
   Genes: k141_24_286 or k141_9_435 or k141_9_467

40. Nucleoside-diphosphate kinase (ATP:dUDP), EC 2.7.4.6
   ATP + DUDP <-> ADP + DUTP  (cytosol)
   Genes: k141_24_97

41. Nucleoside-diphosphate kinase (ATP:dCDP), EC 2.7.4.6
   ATP + DCDP <-> ADP + DCTP  (cytosol)
   Genes: k141_24_97

42. Nucleoside triphosphate pyrophosphorylase (dctp), EC 3.6.1.12, 3.6.1.65, 3.6.1.9
   DCTP + H2O -> DCMP + H+ + Diphosphate  (cytosol)
   Genes: k141_21_118 or k141_9_390

43. Cytidylate kinase (dCMP), EC 2.7.4.13, 2.7.4.14, 2.7.4.25
   ATP + DCMP <-> ADP + DCDP  (cytosol)
   Genes: k141_9_435

44. Ribonucleoside-triphosphate reductase (CTP) (flavodoxin)
   CTP + Flavodoxin (reduced) - obsolete -> DCTP + Flavodoxin (oxidized) - obsolete + H2O  (cytosol)
   Genes: k141_7_41 or (k141_7_40 and k141_7_41)

45. Ribonucleoside-diphosphate reductase (CDP), EC 1.17.4.1
   CDP + Reduced thioredoxin -> DCDP + H2O + Oxidized thioredoxin  (cytosol)
   Genes: k141_15_17 or k141_9_300 or (k141_9_300 and k141_9_302)

46. Ribonucleoside-diphosphate reductase (CDP) (glutaredoxin)
   CDP + Glutaredoxin (reduced) -> DCDP + Glutaredoxin (oxidized) + H2O  (cytosol)
   Genes: k141_9_300 and k141_9_302

47. Diguanylate cyclase
   2 GTP -> Cyclic diguanosine monophosphate + 2 Diphosphate  (cytosol)
   Genes: k141_22_44 or k141_24_168 or k141_24_34 or k141_9_135 or k141_9_141

48. GTP diphosphohydrolase, EC 3.6.1.5
   GTP + 2 H2O -> GMP + 2 H+ + 2 Phosphate  (cytosol)
   Genes: k141_21_36

49. Guanylate kinase (GMP:ATP), EC 2.7.4.8
   ATP + GMP <-> ADP + GDP  (cytosol)
   Genes: k141_9_82

50. GTP amine hydrolysis (spontaneous)
   GTP + H2O + H+ -> Ammonium + XTP  (cytosol)
   Genes: none (spontaneous)

51. Nucleoside triphosphate pyrophosphorylase (xtp), EC 3.6.1.-, 3.6.1.66
   H2O + XTP -> H+ + Diphosphate + Xanthosine 5'-phosphate  (cytosol)
   Genes: k141_24_218 or k141_9_390

52. Guanylate cyclase, EC 4.6.1.1, 4.6.1.2
   GTP -> 3',5'-Cyclic GMP + Diphosphate  (cytosol)
   Genes: k141_22_44 or k141_24_34 or k141_9_135

53. 3',5'-cyclic-nucleotide phosphodiesterase, EC 3.1.4.17, 3.1.4.35
   3',5'-Cyclic GMP + H2O -> GMP + H+  (cytosol)
   Genes: k141_22_44 or k141_24_34

54. Guanine deaminase, EC 3.5.4.3
   Guanine + H2O + H+ -> Ammonium + Xanthine  (cytosol)
   Genes: k141_16_11

55. Purine-nucleoside phosphorylase (Xanthosine), EC 2.4.2.-, 2.4.2.1
   Phosphate + Xanthosine <-> Alpha-D-Ribose 1-phosphate + Xanthine  (cytosol)

56. Purine-nucleoside phosphorylase (Adenosine), EC 2.4.2.1
   Adenosine + Phosphate <-> Adenine + Alpha-D-Ribose 1-phosphate  (cytosol)
   Genes: k141_24_170

57. Adenine phosphoribosyltransferase, EC 2.4.2.7, 2.4.2.8
   Adenine + 5-Phospho-alpha-D-ribose 1-diphosphate -> AMP + Diphosphate  (cytosol)
   Genes: k141_24_27 or k141_9_443

58. Xanthine phosphoribosyltransferase, EC 2.4.2.22, 2.4.2.8
   5-Phospho-alpha-D-ribose 1-diphosphate + Xanthine -> Diphosphate + Xanthosine 5'-phosphate  (cytosol)
   Genes: k141_24_27 or k141_9_256

59. Guanine phosphoribosyltransferase, EC 2.4.2.22, 2.4.2.7, 2.4.2.8
   Guanine + 5-Phospho-alpha-D-ribose 1-diphosphate -> GMP + Diphosphate  (cytosol)
   Genes: k141_24_27 or k141_9_443

60. Inosine hydrolase, EC 3.2.2.1, 3.2.2.2, 3.2.2.8
   H2O + Inosine -> Hypoxanthine + D-Ribose  (cytosol)
   Genes: k141_17_3 or k141_9_59

61. Linear diguanylate phosphodiesterase
   5-Phosphoguanylyl(3->5)guanosine + H2O -> 2 GMP + H+  (cytosol)
   Genes: k141_22_44

62. Nucleoside-diphosphate kinase (ATP:GDP), EC 2.7.4.6
   ATP + GDP <-> ADP + GTP  (cytosol)
   Genes: k141_24_97

63. Nucleoside-diphosphate kinase (ATP:UDP), EC 2.7.4.6
   ATP + UDP <-> ADP + UTP  (cytosol)
   Genes: k141_24_97

64. Nucleoside triphosphate pyrophosphorylase (utp), EC 3.6.1.8, 3.6.1.9
   H2O + UTP -> H+ + Diphosphate + UMP  (cytosol)
   Genes: k141_24_218 or k141_9_390

65. Ribonucleoside triphosphate reductase  UTP, EC 1.17.4.2
   Reduced thioredoxin + UTP -> DUTP + H2O + Oxidized thioredoxin  (cytosol)
   Genes: k141_15_17 or k141_7_41 or (k141_7_40 and k141_7_41)

66. Ribonucleoside-triphosphate reductase (UTP) (flavodoxin)
   Flavodoxin (reduced) - obsolete + UTP -> DUTP + Flavodoxin (oxidized) - obsolete + H2O  (cytosol)
   Genes: k141_7_41 or (k141_7_40 and k141_7_41)

67. Nicotinate-nucleotide adenylyltransferase, EC 2.7.7.1, 2.7.7.18
   ATP + H+ + Nicotinate D-ribonucleotide <-> Deamino-NAD+ + Diphosphate  (cytosol)
   Genes: k141_9_475

68. 5'-nucleotidase (UMP), EC 3.1.3.5
   H2O + UMP -> Phosphate + Uridine  (periplasm)
   Genes: k141_18_17

69. Nucleoside-triphosphatase (GTP), EC 3.6.1.15, 3.6.1.5, 3.6.5.1, 3.6.5.2, 3.6.5.3, 3.6.5.4, 3.6.5.5, 3.6.5.6
   GTP + H2O -> GDP + H+ + Phosphate  (cytosol)
   Genes: k141_21_146 or k141_24_87 or k141_9_75 or (k141_9_75 and k141_9_76)

70. Nucleoside triphosphate pyrophosphorylase (gtp), EC 3.6.1.-, 3.6.1.8, 3.6.1.9
   GTP + H2O -> GMP + H+ + Diphosphate  (cytosol)
   Genes: k141_24_218 or k141_9_300 or k141_9_390

71. Nucleoside triphosphate pyrophosphorylase (atp), EC 3.6.1.8, 3.6.1.9
   ATP + H2O -> AMP + H+ + Diphosphate  (cytosol)
   Genes: k141_9_390

72. Pyruvate kinase(2), EC 2.7.1.40
   H+ + Phosphoenolpyruvate + UDP -> Pyruvate + UTP  (cytosol)
   Genes: k141_9_238

73. Pyruvate kinase(3), EC 2.7.1.40
   GDP + H+ + Phosphoenolpyruvate -> GTP + Pyruvate  (cytosol)
   Genes: k141_9_238

74. Ribonucleoside-diphosphate reductase (ADP), EC 1.17.4.1
   ADP + Reduced thioredoxin -> DADP + H2O + Oxidized thioredoxin  (cytosol)
   Genes: k141_15_17 or k141_9_300 or (k141_9_300 and k141_9_302)

75. Deoxyadenylate kinase, EC 2.7.4.11, 2.7.4.13, 2.7.4.3
   ATP + DAMP <-> ADP + DADP  (cytosol)
   Genes: k141_24_97

76. Nucleoside-diphosphate kinase (ATP:dADP), EC 2.7.4.6
   ATP + DADP <-> ADP + DATP  (cytosol)
   Genes: k141_24_97

77. DATP amine hydrolysis (spontaneous)
   DATP + H2O + H+ -> DITP(4-) + Ammonium  (cytosol)
   Genes: none (spontaneous)

78. Nucleoside triphosphate pyrophosphorylase (ditp), EC 3.6.1.-, 3.6.1.66
   DITP(4-) + H2O -> DIMP C10H12N4O7P + H+ + Diphosphate  (cytosol)
   Genes: k141_24_218 or k141_9_390

79. 5'-nucleotidase (dIMP)
   DIMP C10H12N4O7P + H2O -> Deoxyinosine + Phosphate  (cytosol)

80. Nucleoside triphosphate pyrophosphorylase (datp), EC 3.6.1.19, 3.6.1.9
   DATP + H2O -> DAMP + H+ + Diphosphate  (cytosol)
   Genes: k141_9_390

81. Ribonucleoside-diphosphate reductase (ADP) (glutaredoxin)
   ADP + Glutaredoxin (reduced) -> DADP + Glutaredoxin (oxidized) + H2O  (cytosol)
   Genes: k141_9_300 and k141_9_302

82. Ribonucleoside-diphosphate reductase (GDP), EC 1.17.4.1
   GDP + Reduced thioredoxin -> DGDP + H2O + Oxidized thioredoxin  (cytosol)
   Genes: k141_15_17 or k141_9_300 or (k141_9_300 and k141_9_302)

83. Deoxyguanylate kinase (dGMP:ATP), EC 2.7.4.12, 2.7.4.13, 2.7.4.8
   ATP + DGMP <-> ADP + DGDP  (cytosol)
   Genes: k141_9_82

84. Nucleoside-diphosphate kinase (ATP:dGDP), EC 2.7.4.6
   ATP + DGDP <-> ADP + DGTP  (cytosol)
   Genes: k141_24_97

85. Nucleoside triphosphate pyrophosphorylase (dgtp), EC 3.6.1.-, 3.6.1.19, 3.6.1.9
   DGTP + H2O -> DGMP + H+ + Diphosphate  (cytosol)
   Genes: k141_24_218 or k141_9_390

86. 5'-nucleotidase (dGMP), EC 3.1.3.5, 3.1.3.89
   DGMP + H2O -> Deoxyguanosine + Phosphate  (cytosol)

87. Ribonucleoside-diphosphate reductase (GDP) (glutaredoxin)
   GDP + Glutaredoxin (reduced) -> DGDP + Glutaredoxin (oxidized) + H2O  (cytosol)
   Genes: k141_9_300 and k141_9_302

88. Ribonucleoside-diphosphate reductase (UDP), EC 1.17.4.1
   Reduced thioredoxin + UDP -> DUDP + H2O + Oxidized thioredoxin  (cytosol)
   Genes: k141_15_17 or k141_9_300 or k141_9_390 or (k141_9_300 and k141_9_302)

89. Ribonucleoside-diphosphate reductase (UDP) (glutaredoxin)
   Glutaredoxin (reduced) + UDP -> DUDP + Glutaredoxin (oxidized) + H2O  (cytosol)
   Genes: k141_9_300 and k141_9_302

90. Ribonucleoside triphosphate reductase  ATP, EC 1.17.4.2
   ATP + Reduced thioredoxin -> DATP + H2O + Oxidized thioredoxin  (cytosol)
   Genes: k141_15_17 or k141_7_41 or (k141_7_40 and k141_7_41)

91. Ribonucleoside-triphosphate reductase (ATP) (flavodoxin)
   ATP + Flavodoxin (reduced) - obsolete -> DATP + Flavodoxin (oxidized) - obsolete + H2O  (cytosol)
   Genes: k141_7_41 or (k141_7_40 and k141_7_41)

92. Ribonucleoside triphosphate reductase  GTP, EC 1.17.4.2
   GTP + Reduced thioredoxin -> DGTP + H2O + Oxidized thioredoxin  (cytosol)
   Genes: k141_15_17 or k141_7_41 or (k141_7_40 and k141_7_41)

93. Ribonucleoside-triphosphate reductase (GTP) (flavodoxin)
   Flavodoxin (reduced) - obsolete + GTP -> DGTP + Flavodoxin (oxidized) - obsolete + H2O  (cytosol)
   Genes: k141_7_41 or (k141_7_40 and k141_7_41)

94. Xanthosine hydrolase, EC 3.2.2.1
   H2O + Xanthosine -> D-Ribose + Xanthine  (cytosol)
   Genes: k141_9_59